One subsystem of AGORA2 Lachnospira multipara MC2003, a genome-scale metabolic model of Lachnospira multipara MC2003, version 2.01: 88 reactions and 10 genes.
Reactions are grouped by the subsystem they have in other AGORA2 strains.

1. 3-oxoacyl-[acyl-carrier-protein] synthase (n-C10:0), EC 2.3.1.41
   H+ + Malonyl-[acyl-carrier protein] + Octanoyl-ACP (n-C8:0ACP) → 3-Oxodecanoyl-[acyl-carrier protein] + acyl carrier protein + CO2  (cytoplasm)
   Genes: T520_RS0110455 and T520_RS0110475

2. 3-oxoacyl-[acyl-carrier-protein] reductase (n-C10:0), EC 1.1.1.100
   3-Oxodecanoyl-[acyl-carrier protein] + H+ + NADPH ⇌ (R)-3-Hydroxydecanoyl-[acyl-carrier protein] + NADP+  (cytoplasm)
   Genes: T520_RS0108230 or T520_RS0111410 or T520_RS0101190 or T520_RS0101150 or T520_RS0110470

3. 10-methyl-undecanoyl-ACPmalonyl-[acyl-carrier-protein] C-acyltransferase (decarboxylating), EC 2.3.1.41
   10-methyl-undecanoyl-ACP + H+ + Malonyl-[acyl-carrier protein] → 12-methyl-3-oxo-tridecanoyl-ACP + acyl carrier protein + CO2  (cytoplasm)
   Genes: T520_RS0110475 and T520_RS0110455

4. 12-methyl-3-oxo-tridecanoyl-ACPNADP+ oxidoreductase, EC 1.1.1.100
   12-methyl-3-oxo-tridecanoyl-ACP + H+ + NADPH ⇌ 12-methyl-3-hydroxy-tridecanoyl-ACP + NADP+  (cytoplasm)
   Genes: T520_RS0101190 or T520_RS0101150 or T520_RS0110470 or T520_RS0111410 or T520_RS0108230

5. 3-oxoacyl-[acyl-carrier-protein] synthase (n-C12:0), EC 2.3.1.41
   Decanoyl-ACP (n-C10:0ACP) + H+ + Malonyl-[acyl-carrier protein] → 3-Oxododecanoyl-[acyl-carrier protein] + acyl carrier protein + CO2  (cytoplasm)
   Genes: T520_RS0110475 and T520_RS0110455

6. 3-oxoacyl-[acyl-carrier-protein] reductase (n-C12:0), EC 1.1.1.100
   3-Oxododecanoyl-[acyl-carrier protein] + H+ + NADPH ⇌ (R)-3-Hydroxydodecanoyl-[acyl-carrier protein] + NADP+  (cytoplasm)
   Genes: T520_RS0101190 or T520_RS0101150 or T520_RS0110470 or T520_RS0111410 or T520_RS0108230

7. 12-methyl-tridecanoyl-ACPmalonyl-[acyl-carrier-protein] C-acyltransferase (decarboxylating), EC 2.3.1.41
   12-methyl-tridecanoyl-ACP + H+ + Malonyl-[acyl-carrier protein] → 14-methyl-3-oxo-pentadecanoyl-ACP + acyl carrier protein + CO2  (cytoplasm)
   Genes: T520_RS0110475 and T520_RS0110455

8. 14-methyl-3-oxo-pentadecanoyl-ACPNADP+ oxidoreductase, EC 1.1.1.100
   14-methyl-3-oxo-pentadecanoyl-ACP + H+ + NADPH ⇌ 14-methyl-3-hydroxy-pentadecanoyl-ACP + NADP+  (cytoplasm)
   Genes: T520_RS0111410 or T520_RS0101190 or T520_RS0101150 or T520_RS0110470 or T520_RS0108230

9. 3-oxoacyl-[acyl-carrier-protein] synthase (n-C14:0), EC 2.3.1.41
   Dodecanoyl-ACP (n-C12:0ACP) + H+ + Malonyl-[acyl-carrier protein] → 3-Oxotetradecanoyl-[acyl-carrier protein] + acyl carrier protein + CO2  (cytoplasm)
   Genes: T520_RS0110455 and T520_RS0110475

10. 3-oxoacyl-[acyl-carrier-protein] reductase (n-C14:0), EC 1.1.1.100
   3-Oxotetradecanoyl-[acyl-carrier protein] + H+ + NADPH ⇌ (R)-3-Hydroxytetradecanoyl-[acyl-carrier protein] + NADP+  (cytoplasm)
   Genes: T520_RS0101150 or T520_RS0110470 or T520_RS0101190 or T520_RS0111410 or T520_RS0108230

11. 3-oxoacyl-[acyl-carrier-protein] synthase (n-C16:0), EC 2.3.1.41
   H+ + Malonyl-[acyl-carrier protein] + Myristoyl-ACP (n-C14:0ACP) → 3-Oxohexadecanoyl-[acyl-carrier protein] + acyl carrier protein + CO2  (cytoplasm)
   Genes: T520_RS0110475 and T520_RS0110455

12. 3-oxoacyl-[acyl-carrier-protein] reductase (n-C16:0), EC 1.1.1.100
   3-Oxohexadecanoyl-[acyl-carrier protein] + H+ + NADPH ⇌ R-3-hydroxypalmitoyl-[acyl-carrier protein] + NADP+  (cytoplasm)
   Genes: T520_RS0101190 or T520_RS0101150 or T520_RS0110470 or T520_RS0111410 or T520_RS0108230

13. 3-oxoacyl-[acyl-carrier-protein] synthase (n-C18:0), EC 2.3.1.41
   H+ + Malonyl-[acyl-carrier protein] + Palmitoyl-ACP (n-C16:0ACP) → 3-Oxooctadecanoyl-[acyl-carrier protein] + acyl carrier protein + CO2  (cytoplasm)
   Genes: T520_RS0110475 and T520_RS0110455

14. 3-oxoacyl-[acyl-carrier-protein] reductase (n-C18:0), EC 1.1.1.100
   3-Oxooctadecanoyl-[acyl-carrier protein] + H+ + NADPH ⇌ (R)-3-Hydroxyoctadecanoyl-[acyl-carrier protein] + NADP+  (cytoplasm)
   Genes: T520_RS0108230 or T520_RS0111410 or T520_RS0101190 or T520_RS0101150 or T520_RS0110470

15. 2-methylpropionyl-ACPmalonyl-[acyl-carrier-protein] C-acyltransferase (decarboxylating), EC 2.3.1.41
   2-methylpropionyl-ACP,isobutyryl-ACP + H+ + Malonyl-[acyl-carrier protein] → 4-methyl-3-oxo-pentanoyl-ACP + acyl carrier protein + CO2  (cytoplasm)
   Genes: T520_RS0110475 and T520_RS0110455

16. 4-methyl-3-oxo-pentanoyl-ACPNADP+ oxidoreductase, EC 1.1.1.100
   4-methyl-3-oxo-pentanoyl-ACP + H+ + NADPH ⇌ 4-methyl-3-hydroxy-pentanoyl-ACP + NADP+  (cytoplasm)
   Genes: T520_RS0108230 or T520_RS0111410 or T520_RS0110470 or T520_RS0101150 or T520_RS0101190

17. 3-methylbutanoyl-ACPmalonyl-[acyl-carrier-protein] C-acyltransferase (decarboxylating), EC 2.3.1.41
   3-methylbutanoyl-ACP,isovaleryl-ACP + H+ + Malonyl-[acyl-carrier protein] → 5-methyl-3-oxo-hexanoyl-ACP + acyl carrier protein + CO2  (cytoplasm)
   Genes: T520_RS0110475 and T520_RS0110455

18. 5-methyl-3-oxo-hexanoyl-ACPNADP+ oxidoreductase, EC 1.1.1.100
   5-methyl-3-oxo-hexanoyl-ACP + H+ + NADPH ⇌ 5-methyl-3-hydroxy-hexanoyl-ACP + NADP+  (cytoplasm)
   Genes: T520_RS0108230 or T520_RS0111410 or T520_RS0101150 or T520_RS0110470 or T520_RS0101190

19. 5-methyl-3-hydroxy-hexanoyl-ACP hydro-lyase, EC 4.2.1.59
   5-methyl-3-hydroxy-hexanoyl-ACP → 5-methyl-trans-hex-2-enoyl-ACP + H2O  (cytoplasm)

20. 5-methyl-trans-hex-2-enoyl-ACPNAD+ oxidoreductase (A-specific), EC 1.3.1.9
   5-methyl-trans-hex-2-enoyl-ACP + H+ + NADH → 5-methyl-hexanoyl-ACP + NAD+  (cytoplasm)

21. 5-methyl-hexanoyl-ACPmalonyl-[acyl-carrier-protein] C-acyltransferase (decarboxylating), EC 2.3.1.41
   5-methyl-hexanoyl-ACP + H+ + Malonyl-[acyl-carrier protein] → 7-methyl-3-oxo-octanoyl-ACP + acyl carrier protein + CO2  (cytoplasm)
   Genes: T520_RS0110455 and T520_RS0110475

22. 7-methyl-3-oxo-octanoyl-ACPNADP+ oxidoreductase, EC 1.1.1.100
   7-methyl-3-oxo-octanoyl-ACP + H+ + NADPH ⇌ 7-methyl-3-hydroxy-octanoyl-ACP + NADP+  (cytoplasm)
   Genes: T520_RS0108230 or T520_RS0101190 or T520_RS0110470 or T520_RS0101150 or T520_RS0111410

23. 7-methyl-3-hydroxy-octanoyl-ACP hydro-lyase, EC 4.2.1.59
   7-methyl-3-hydroxy-octanoyl-ACP → 7-methyl-trans-oct-2-enoyl-ACP + H2O  (cytoplasm)

24. 7-methyl-trans-oct-2-enoyl-ACPNAD+ oxidoreductase (A-specific), EC 1.3.1.9
   7-methyl-trans-oct-2-enoyl-ACP + H+ + NADH → 7-methyl-octanoyl-ACP + NAD+  (cytoplasm)

25. 7-methyl-octanoyl-ACPmalonyl-[acyl-carrier-protein] C-acyltransferase (decarboxylating), EC 2.3.1.41
   7-methyl-octanoyl-ACP + H+ + Malonyl-[acyl-carrier protein] → 9-methyl-3-oxo-decanoyl-ACP + acyl carrier protein + CO2  (cytoplasm)
   Genes: T520_RS0110475 and T520_RS0110455

26. 9-methyl-3-oxo-decanoyl-ACPNADP+ oxidoreductase, EC 1.1.1.100
   9-methyl-3-oxo-decanoyl-ACP + H+ + NADPH ⇌ 9-methyl-3-hydroxy-decanoyl-ACP + NADP+  (cytoplasm)
   Genes: T520_RS0108230 or T520_RS0111410 or T520_RS0110470 or T520_RS0101150 or T520_RS0101190

27. 9-methyl-3-hydroxy-decanoyl-ACP hydro-lyase, EC 4.2.1.59
   9-methyl-3-hydroxy-decanoyl-ACP → 9-methyl-trans-dec-2-enoyl-ACP + H2O  (cytoplasm)

28. 9-methyl-trans-dec-2-enoyl-ACPNAD+ oxidoreductase (A-specific), EC 1.3.1.9
   9-methyl-trans-dec-2-enoyl-ACP + H+ + NADH → 9-methyl-decanoyl-ACP + NAD+  (cytoplasm)

29. 9-methyl-decanoyl-ACPmalonyl-[acyl-carrier-protein] C-acyltransferase (decarboxylating), EC 2.3.1.41
   9-methyl-decanoyl-ACP + H+ + Malonyl-[acyl-carrier protein] → 11-methyl-3-oxo-dodecanoyl-ACP + acyl carrier protein + CO2  (cytoplasm)
   Genes: T520_RS0110475 and T520_RS0110455

30. 11-methyl-3-oxo-dodecanoyl-ACPNADP+ oxidoreductase, EC 1.1.1.100
   11-methyl-3-oxo-dodecanoyl-ACP + H+ + NADPH ⇌ 11-methyl-3-hydroxy-dodecanoyl-ACP + NADP+  (cytoplasm)
   Genes: T520_RS0108230 or T520_RS0111410 or T520_RS0101190 or T520_RS0110470 or T520_RS0101150

31. 11-methyl-3-hydroxy-dodecanoyl-ACP hydro-lyase, EC 4.2.1.59
   11-methyl-3-hydroxy-dodecanoyl-ACP → 11-methyl-trans-dodec-2-enoyl-ACP + H2O  (cytoplasm)

32. 11-methyl-trans-dodec-2-enoyl-ACPNAD+ oxidoreductase (A-specific), EC 1.3.1.9
   11-methyl-trans-dodec-2-enoyl-ACP + H+ + NADH → 11-methyl-dodecanoyl-ACP + NAD+  (cytoplasm)

33. 11-methyl-dodecanoyl-ACPmalonyl-[acyl-carrier-protein] C-acyltransferase (decarboxylating), EC 2.3.1.41
   11-methyl-dodecanoyl-ACP + H+ + Malonyl-[acyl-carrier protein] → 13-methyl-3-oxo-tetra-decanoyl-ACP + acyl carrier protein + CO2  (cytoplasm)
   Genes: T520_RS0110475 and T520_RS0110455

34. 13-methyl-3-oxo-tetra-decanoyl-ACPNADP+ oxidoreductase, EC 1.1.1.100
   13-methyl-3-oxo-tetra-decanoyl-ACP + H+ + NADPH ⇌ 13-methyl-3-hydroxy-tetra-decanoyl-ACP + NADP+  (cytoplasm)
   Genes: T520_RS0101150 or T520_RS0110470 or T520_RS0101190 or T520_RS0111410 or T520_RS0108230

35. 13-methyl-3-hydroxy-tetra-decanoyl-ACP hydro-lyase, EC 4.2.1.59
   13-methyl-3-hydroxy-tetra-decanoyl-ACP → 13-methyl-trans-tetra-dec-2-enoyl-ACP + H2O  (cytoplasm)

36. 13-methyl-trans-tetra-dec-2-enoyl-ACPNAD+ oxidoreductase (A-specific), EC 1.3.1.9
   13-methyl-trans-tetra-dec-2-enoyl-ACP + H+ + NADH → 13-methyl-tetra-decanoyl-ACP + NAD+  (cytoplasm)

37. 13-methyl-tetra-decanoyl-ACPmalonyl-[acyl-carrier-protein] C-acyltransferase (decarboxylating), EC 2.3.1.41
   13-methyl-tetra-decanoyl-ACP + H+ + Malonyl-[acyl-carrier protein] → 15-methyl-3-oxo-hexa-decanoyl-ACP + acyl carrier protein + CO2  (cytoplasm)
   Genes: T520_RS0110455 and T520_RS0110475

38. 15-methyl-3-oxo-hexa-decanoyl-ACPNADP+ oxidoreductase, EC 1.1.1.100
   15-methyl-3-oxo-hexa-decanoyl-ACP + H+ + NADPH ⇌ 15-methyl-3-hydroxy-hexa-decanoyl-ACP + NADP+  (cytoplasm)
   Genes: T520_RS0110470 or T520_RS0101150 or T520_RS0101190 or T520_RS0111410 or T520_RS0108230

39. 15-methyl-3-hydroxy-hexa-decanoyl-ACP hydro-lyase, EC 4.2.1.59
   15-methyl-3-hydroxy-hexa-decanoyl-ACP → 15-methyl-trans-hexa-dec-2-enoyl-ACP + H2O  (cytoplasm)

40. 15-methyl-trans-hexa-dec-2-enoyl-ACPNAD+ oxidoreductase (A-specific), EC 1.3.1.9
   15-methyl-trans-hexa-dec-2-enoyl-ACP + H+ + NADH → 15-methyl-hexa-decanoyl-ACP + NAD+  (cytoplasm)

41. 4-methyl-3-oxo-hexanoyl-ACPmalonyl-[acyl-carrier-protein] C-acyltransferase (decarboxylating), EC 2.3.1.41
   2-methylbutanoyl-ACP,2-methylbutyryl-ACP + H+ + Malonyl-[acyl-carrier protein] → 4-methyl-3-oxo-hexanoyl-ACP + acyl carrier protein + CO2  (cytoplasm)
   Genes: T520_RS0110475 and T520_RS0110455

42. 4-methyl-3-oxo-hexanoyl-ACPNADP+ oxidoreductase, EC 1.1.1.100
   4-methyl-3-oxo-hexanoyl-ACP + H+ + NADPH ⇌ 4-methyl-3-hydroxy-hexanoyl-ACP + NADP+  (cytoplasm)
   Genes: T520_RS0108230 or T520_RS0110470 or T520_RS0101150 or T520_RS0101190 or T520_RS0111410

43. 4-methyl-3-hydroxy-hexanoyl-ACP hydro-lyase, EC 4.2.1.59
   4-methyl-3-hydroxy-hexanoyl-ACP → 4-methyl-trans-hex-2-enoyl-ACP + H2O  (cytoplasm)

44. 4-methyl-trans-hex-2-enoyl-ACPNAD+ oxidoreductase (A-specific), EC 1.3.1.9
   4-methyl-trans-hex-2-enoyl-ACP + H+ + NADH → 4-methyl-hexanoyl-ACP + NAD+  (cytoplasm)

45. 4-methyl-hexanoyl-ACPmalonyl-[acyl-carrier-protein] C-acyltransferase (decarboxylating), EC 2.3.1.41
   4-methyl-hexanoyl-ACP + H+ + Malonyl-[acyl-carrier protein] → 6-methyl-3-oxo-octanoyl-ACP + acyl carrier protein + CO2  (cytoplasm)
   Genes: T520_RS0110455 and T520_RS0110475

46. 6-methyl-3-oxo-octanoyl-ACPNADP+ oxidoreductase, EC 1.1.1.100
   6-methyl-3-oxo-octanoyl-ACP + H+ + NADPH ⇌ 6-methyl-3-hydroxy-octanoyl-ACP + NADP+  (cytoplasm)
   Genes: T520_RS0111410 or T520_RS0101150 or T520_RS0110470 or T520_RS0101190 or T520_RS0108230

47. 6-methyl-3-hydroxy-octanoyl-ACP hydro-lyase, EC 4.2.1.59
   6-methyl-3-hydroxy-octanoyl-ACP → 6-methyl-trans-oct-2-enoyl-ACP + H2O  (cytoplasm)

48. 6-methyl-trans-oct-2-enoyl-ACPNAD+ oxidoreductase (A-specific), EC 1.3.1.9
   6-methyl-trans-oct-2-enoyl-ACP + H+ + NADH → 6-methyl-octanoyl-ACP + NAD+  (cytoplasm)

49. 6-methyl-octanoyl-ACPmalonyl-[acyl-carrier-protein] C-acyltransferase (decarboxylating), EC 2.3.1.41
   6-methyl-octanoyl-ACP + H+ + Malonyl-[acyl-carrier protein] → 8-methyl-3-oxo-decanoyl-ACP + acyl carrier protein + CO2  (cytoplasm)
   Genes: T520_RS0110475 and T520_RS0110455

50. 8-methyl-3-oxo-decanoyl-ACPNADP+ oxidoreductase, EC 1.1.1.100
   8-methyl-3-oxo-decanoyl-ACP + H+ + NADPH ⇌ 8-methyl-3-hydroxy-decanoyl-ACP + NADP+  (cytoplasm)
   Genes: T520_RS0108230 or T520_RS0111410 or T520_RS0101190 or T520_RS0110470 or T520_RS0101150

51. 8-methyl-3-hydroxy-decanoyl-ACP hydro-lyase, EC 4.2.1.59
   8-methyl-3-hydroxy-decanoyl-ACP → 8-methyl-trans-dec-2-enoyl-ACP + H2O  (cytoplasm)

52. 8-methyl-trans-dec-2-enoyl-ACPNAD+ oxidoreductase (A-specific), EC 1.3.1.9
   8-methyl-trans-dec-2-enoyl-ACP + H+ + NADH → 8-methyl-decanoyl-ACP + NAD+  (cytoplasm)

53. 8-methyl-decanoyl-ACPmalonyl-[acyl-carrier-protein] C-acyltransferase (decarboxylating), EC 2.3.1.41
   8-methyl-decanoyl-ACP + H+ + Malonyl-[acyl-carrier protein] → 10-methyl-3-oxo-dodecanoyl-ACP + acyl carrier protein + CO2  (cytoplasm)
   Genes: T520_RS0110475 and T520_RS0110455

54. 10-methyl-3-oxo-dodecanoyl-ACPNADP+ oxidoreductase, EC 1.1.1.100
   10-methyl-3-oxo-dodecanoyl-ACP + H+ + NADPH ⇌ 10-methyl-3-hydroxy-dodecanoyl-ACP + NADP+  (cytoplasm)
   Genes: T520_RS0101150 or T520_RS0110470 or T520_RS0101190 or T520_RS0111410 or T520_RS0108230

55. 10-methyl-3-hydroxy-dodecanoyl-ACP hydro-lyase, EC 4.2.1.59
   10-methyl-3-hydroxy-dodecanoyl-ACP → 10-methyl-trans-dodec-2-enoyl-ACP + H2O  (cytoplasm)

56. 10-methyl-trans-dodec-2-enoyl-ACPNAD+ oxidoreductase (A-specific), EC 1.3.1.9
   10-methyl-trans-dodec-2-enoyl-ACP + H+ + NADH → 10-methyl-dodecanoyl-ACP + NAD+  (cytoplasm)

57. 10-methyl-dodecanoyl-ACPmalonyl-[acyl-carrier-protein] C-acyltransferase (decarboxylating), EC 2.3.1.41
   10-methyl-dodecanoyl-ACP + H+ + Malonyl-[acyl-carrier protein] → 12-methyl-3-oxo-tetra-decanoyl-ACP + acyl carrier protein + CO2  (cytoplasm)
   Genes: T520_RS0110475 and T520_RS0110455

58. 12-methyl-3-oxo-tetra-decanoyl-ACPNADP+ oxidoreductase, EC 1.1.1.100
   12-methyl-3-oxo-tetra-decanoyl-ACP + H+ + NADPH ⇌ 12-methyl-3-hydroxy-tetra-decanoyl-ACP + NADP+  (cytoplasm)
   Genes: T520_RS0108230 or T520_RS0101150 or T520_RS0110470 or T520_RS0101190 or T520_RS0111410

59. 12-methyl-3-hydroxy-tetra-decanoyl-ACP hydro-lyase, EC 4.2.1.59
   12-methyl-3-hydroxy-tetra-decanoyl-ACP → 12-methyl-trans-tetra-dec-2-enoyl-ACP + H2O  (cytoplasm)

60. 12-methyl-trans-tetra-dec-2-enoyl-ACPNAD+ oxidoreductase (A-specific), EC 1.3.1.9
   12-methyl-trans-tetra-dec-2-enoyl-ACP + H+ + NADH → 12-methyl-tetra-decanoyl-ACP + NAD+  (cytoplasm)

61. 12-methyl-tetra-decanoyl-ACPmalonyl-[acyl-carrier-protein] C-acyltransferase (decarboxylating), EC 2.3.1.41
   12-methyl-tetra-decanoyl-ACP + H+ + Malonyl-[acyl-carrier protein] → 14-methyl-3-oxo-hexa-decanoyl-ACP + acyl carrier protein + CO2  (cytoplasm)
   Genes: T520_RS0110475 and T520_RS0110455

62. 14-methyl-3-oxo-hexa-decanoyl-ACPNADP+ oxidoreductase, EC 1.1.1.100
   14-methyl-3-oxo-hexa-decanoyl-ACP + H+ + NADPH ⇌ 14-methyl-3-hydroxy-hexa-decanoyl-ACP + NADP+  (cytoplasm)
   Genes: T520_RS0101190 or T520_RS0110470 or T520_RS0101150 or T520_RS0111410 or T520_RS0108230

63. 14-methyl-3-hydroxy-hexa-decanoyl-ACP hydro-lyase, EC 4.2.1.59
   14-methyl-3-hydroxy-hexa-decanoyl-ACP → 14-methyl-trans-hexa-dec-2-enoyl-ACP + H2O  (cytoplasm)

64. 14-methyl-trans-hexa-dec-2-enoyl-ACPNAD+ oxidoreductase (A-specific), EC 1.3.1.9
   14-methyl-trans-hexa-dec-2-enoyl-ACP + H+ + NADH → 14-methyl-hexa-decanoyl-ACP + NAD+  (cytoplasm)

65. 4-methyl-pentanoyl-ACPmalonyl-[acyl-carrier-protein] C-acyltransferase (decarboxylating), EC 2.3.1.41
   4-methyl-pentanoyl-ACP + H+ + Malonyl-[acyl-carrier protein] → 6-methyl-3-oxo-heptanoyl-ACP + acyl carrier protein + CO2  (cytoplasm)
   Genes: T520_RS0110455 and T520_RS0110475

66. 6-methyl-3-oxo-heptanoyl-ACPNADP+ oxidoreductase, EC 1.1.1.100
   6-methyl-3-oxo-heptanoyl-ACP + H+ + NADPH ⇌ 6-methyl-3-hydroxy-heptanoyl-ACP + NADP+  (cytoplasm)
   Genes: T520_RS0111410 or T520_RS0101190 or T520_RS0110470 or T520_RS0101150 or T520_RS0108230

67. 3-oxoacyl-[acyl-carrier-protein] synthase (n-C6:0), EC 2.3.1.41
   Butyryl-ACP (n-C4:0ACP) + H+ + Malonyl-[acyl-carrier protein] → 3-Oxohexanoyl-[acyl-carrier protein] + acyl carrier protein + CO2  (cytoplasm)
   Genes: T520_RS0110475 and T520_RS0110455

68. 3-oxoacyl-[acyl-carrier-protein] reductase (n-C6:0), EC 1.1.1.100
   3-Oxohexanoyl-[acyl-carrier protein] + H+ + NADPH ⇌ (R)-3-Hydroxyhexanoyl-[acyl-carrier protein] + NADP+  (cytoplasm)
   Genes: T520_RS0111410 or T520_RS0110470 or T520_RS0101150 or T520_RS0101190 or T520_RS0108230

69. 6-methyl-heptanoyl-ACPmalonyl-[acyl-carrier-protein] C-acyltransferase (decarboxylating), EC 2.3.1.41
   6-methyl-heptanoyl-ACP + H+ + Malonyl-[acyl-carrier protein] → 8-methyl-3-oxo-nonanoyl-ACP + acyl carrier protein + CO2  (cytoplasm)
   Genes: T520_RS0110455 and T520_RS0110475

70. 8-methyl-3-oxo-nonanoyl-ACPNADP+ oxidoreductase, EC 1.1.1.100
   8-methyl-3-oxo-nonanoyl-ACP + H+ + NADPH ⇌ 8-methyl-3-hydroxy-nonanoyl-ACP + NADP+  (cytoplasm)
   Genes: T520_RS0101190 or T520_RS0110470 or T520_RS0101150 or T520_RS0111410 or T520_RS0108230

71. 3-oxoacyl-[acyl-carrier-protein] synthase (n-C8:0), EC 2.3.1.41
   H+ + Hexanoyl-ACP (n-C6:0ACP) + Malonyl-[acyl-carrier protein] → 3-Oxooctanoyl-[acyl-carrier protein] + acyl carrier protein + CO2  (cytoplasm)
   Genes: T520_RS0110475 and T520_RS0110455

72. 3-oxoacyl-[acyl-carrier-protein] reductase (n-C8:0), EC 1.1.1.100
   3-Oxooctanoyl-[acyl-carrier protein] + H+ + NADPH ⇌ (R)-3-Hydroxyoctanoyl-[acyl-carrier protein] + NADP+  (cytoplasm)
   Genes: T520_RS0101190 or T520_RS0110470 or T520_RS0101150 or T520_RS0111410 or T520_RS0108230

73. 8-methyl-nonanoyl-ACPmalonyl-[acyl-carrier-protein] C-acyltransferase (decarboxylating), EC 2.3.1.41
   8-methyl-nonanoyl-ACP + H+ + Malonyl-[acyl-carrier protein] → 10-methyl-3-oxo-undecanoyl-ACP + acyl carrier protein + CO2  (cytoplasm)
   Genes: T520_RS0110455 and T520_RS0110475

74. 10-methyl-3-oxo-undecanoyl-ACPNADP+ oxidoreductase, EC 1.1.1.100
   10-methyl-3-oxo-undecanoyl-ACP + H+ + NADPH ⇌ 10-methyl-3-hydroxy-undecanoyl-ACP + NADP+  (cytoplasm)
   Genes: T520_RS0108230 or T520_RS0111410 or T520_RS0101150 or T520_RS0110470 or T520_RS0101190

75. Fatty-Acid- Coenzyme A Ligase (Tetradecanoate), EC 6.2.1.3
   ATP + CoA + tetradecanoate (n-C14:0) → AMP + Diphosphate + Tetradecanoyl-CoA (n-C14:0CoA)  (cytoplasm)
   Genes: T520_RS0111395 or T520_RS0100755 or T520_RS0101745

76. C160 Fatty Acid Activation, EC 6.2.1.3
   ATP + CoA + Hexadecanoate (n-C16:0) → AMP + Palmitoyl-CoA (n-C16:0CoA) + Diphosphate  (cytoplasm)
   Genes: T520_RS0111395 or T520_RS0100755 or T520_RS0101745

77. Fatty-Acid- Coenzyme A Ligase (Hexadecenoate)
   ATP + CoA + Hexadecenoate (n-C16:1) ⇌ AMP + Hexadecenoyl-CoA (n-C16:1CoA) + Diphosphate  (cytoplasm)
   Genes: T520_RS0101745 or T520_RS0100755 or T520_RS0111395

78. C180 Fatty Acid Activation, EC 6.2.1.3
   ATP + CoA + octadecanoate (n-C18:0) → AMP + Diphosphate + Stearoyl-CoA (n-C18:0CoA)  (cytoplasm)
   Genes: T520_RS0111395 or T520_RS0100755 or T520_RS0101745

79. C181 Fatty Acid Activation, EC 6.2.1.3
   ATP + CoA + octadecenoate (n-C18:1) → AMP + Octadecenoyl-CoA (n-C18:1CoA) + Diphosphate  (cytoplasm)
   Genes: T520_RS0111395 or T520_RS0100755 or T520_RS0101745

80. fatty-acid--CoA ligase (ANTEISO15), EC 6.2.1.3
   ATP + CoA + Fatty acid (Anteiso-C15:0) ⇌ fa4coa,Anteiso-C15:0 CoA Anteisopentadecanoyl-CoA + AMP + Diphosphate  (cytoplasm)
   Genes: T520_RS0111395 or T520_RS0100755 or T520_RS0101745

81. fatty-acid--CoA ligase (ANTEISO17), EC 6.2.1.3
   ATP + CoA + Fatty acid (Anteiso-C17:0) ⇌ fa12coa,Anteiso-C17:0 CoA Anteisoheptadecanoyl-CoA + AMP + Diphosphate  (cytoplasm)
   Genes: T520_RS0100755 or T520_RS0101745 or T520_RS0111395

82. fatty-acid--CoA ligase (ISO14), EC 6.2.1.3
   ATP + CoA + Fatty acid (Iso-C14:0) ⇌ AMP + fa1coa,Iso-C14:0 CoA Isotetradecanoyl-CoA + Diphosphate  (cytoplasm)
   Genes: T520_RS0100755 or T520_RS0101745 or T520_RS0111395

83. fatty-acid--CoA ligase (ISO15), EC 6.2.1.3
   ATP + CoA + Fatty acid (Iso-C15:0) ⇌ AMP + fa3coa,Iso-C15:0 CoA Isopentadecanoyl-CoA + Diphosphate  (cytoplasm)
   Genes: T520_RS0101745 or T520_RS0100755 or T520_RS0111395

84. fatty-acid--CoA ligase (ISO16), EC 6.2.1.3
   ATP + CoA + Fatty acid (iso-C16:0) ⇌ AMP + fa6coa,Iso-C16:0 CoA Isohexadecanoyl-CoA + Diphosphate  (cytoplasm)
   Genes: T520_RS0101745 or T520_RS0100755 or T520_RS0111395

85. fatty-acid--CoA ligase (ISO17), EC 6.2.1.3
   ATP + CoA + Fatty acid (Iso-C17:0) ⇌ AMP + fa11coa, Iso-C17:0 CoA Isoheptadecanoyl-CoA + Diphosphate  (cytoplasm)
   Genes: T520_RS0101745 or T520_RS0100755 or T520_RS0111395

86. beta-ketoacyl-ACP synthase, EC 2.3.1.41
   Acetyl-ACP + H+ + Malonyl-[acyl-carrier protein] → acyl carrier protein + Acetoacetyl-ACP + CO2  (cytoplasm)
   Genes: T520_RS0110475 and T520_RS0110455

87. 3-oxoacyl-[acyl-carrier-protein] reductase (n-C4:0), EC 1.1.1.100
   Acetoacetyl-ACP + H+ + NADPH ⇌ (3R)-3-Hydroxyacyl-[acyl-carrier protein] + NADP+  (cytoplasm)
   Genes: T520_RS0110470 or T520_RS0101150 or T520_RS0101190 or T520_RS0111410 or T520_RS0108230

88. b-ketoacyl synthetase (n-C18:1), reversed, EC 2.3.1.41
   8 CO2 + 9 CoA + 7 H2O + 15 NADP+ + octadecenoate (n-C18:1) → Acetyl-CoA + 22 H+ + 8 Malonyl-CoA + 15 NADPH  (cytoplasm)

Genes: T520_RS0108230, T520_RS0111410, T520_RS0101190, T520_RS0101150, T520_RS0110470, T520_RS0110455, T520_RS0110475, T520_RS0111395, T520_RS0100755, T520_RS0101745

Subsystem: Fatty acid synthesis